Galactose metabolism in Homo sapiens
Subsystem of MCF7model_modified (SysBioChalmers/EnzymeConstrained_humanModels), a genome-scale metabolic model of Homo sapiens. It holds 14 reactions and 18 genes.

1. HMR_4130, EC 2.7.1.6
   ATP + galactose => ADP + alpha-D-galactose-1-phosphate  (cytosol)
   Genes: GALK1 or GALK2

2. HMR_4131, EC 2.7.7.12
   glucose-1-phosphate + UDP-galactose <=> alpha-D-galactose-1-phosphate + UDP-glucose  (cytosol)
   Genes: GALT

3. HMR_8767, EC 2.7.7.12
   alpha-D-galactose-1-phosphate + UTP => PPi + UDP-galactose  (cytosol)
   Genes: GALT

4. HMR_4128, EC 5.1.3.2
   UDP-galactose <=> UDP-glucose  (cytosol)
   Genes: GALE

5. HMR_4132, EC 2.7.7.12
   galactose-1-phosphate + UDP-glucose => glucose-1-phosphate + UDP-galactose  (cytosol)
   Genes: GALT

6. HMR_3944, EC 2.7.7.9
   glucose-1-phosphate + UTP => PPi + UDP-glucose  (cytosol)
   Genes: UGP2

7. HMR_4303, EC 3.2.1.10, 3.2.1.20, 3.2.1.48
   H2O + sucrose => fructose + glucose  (extracellular)
   Genes: GAA or GANC

8. HMR_4414, EC 2.7.1.6
   ATP + galactose => ADP + galactose-1-phosphate  (cytosol)
   Genes: GALK1 or GALK2 or FAM227B

9. HMR_4415, EC 3.2.1.23, 3.2.1.108
   H2O + lactose => galactose + glucose  (extracellular)
   Genes: GLB1L or GLB1

10. HMR_4416, EC 3.2.1.22, 3.2.1.23
   galactosylglycerol + H2O => galactose + glycerol  (extracellular)
   Genes: GLA or GLB1 or RPL36A

11. Ketohexokinase (HMR_8761), EC 2.7.1.3
   ATP + D-tagatose => ADP + D-tagatose-6-phosphate  (cytosol)
   Genes: KHK

12. HMR_4774, EC 2.7.1.11
   CDP + tagatose-1,6-bisphosphate <=> CTP + D-tagatose-6-phosphate  (cytosol)
   Genes: PFKP or PFKL or PFKM

13. HMR_4775, EC 2.7.1.11
   D-tagatose-6-phosphate + ITP <=> IDP + tagatose-1,6-bisphosphate  (cytosol)
   Genes: PFKP or PFKL or PFKM

14. Fructose-Bisphosphate Aldolase (HMR_8762), EC 4.1.2.13
   D-tagatose-6-phosphate <=> DHAP + glyceraldehyde  (cytosol)
   Genes: ALDOC or ALDOA

Genes: UGP2, GALE, GALK1, GALK2, GALT, GAA, GANC, FAM227B, GLB1L, GLB1, GLA, RPL36A, PFKP, PFKL, PFKM, KHK, ALDOC, ALDOA